One subsystem of 33038.0 (lanl/friendlyNets), a genome-scale metabolic model of Mediterraneibacter gnavus: 3 reactions and 5 genes.
The model file names no subsystems; reactions are grouped by the subsystem or pathway that their identifiers have in BiGG, VMH, KEGG or MetaCyc, so a group may be only a fragment of its pathway.

reaction | equation | compartment | EC | gene rule | PMID
Sedoheptulose 1,7-bisphosphate D-glyceraldehyde-3-phosphate-lyase | Sedoheptulose 1,7-bisphosphate ⇌ D-Erythrose4-phosphate + Glycerone-phosphate | cytosol | 4.1.2.-, 4.1.2.13 | QRT29853.1 | -
D-Fructose 6-phosphate:D-glyceraldehyde-3-phosphate glycolaldehyde transferase | D-fructose-6-phosphate + Glyceraldehyde3-phosphate ⇌ D-Xylulose5-phosphate + D-Erythrose4-phosphate | cytosol | 2.2.1.1 | QRT30123.1 or QRT30613.1 or QRT30122.1 or QRT30614.1 | -
D-fructose-6-phosphate D-erythrose-4-phosphate-lyase (adding phosphate, acetyl-phosphate-forming) | 6-O-phosphonato-beta-D-fructofuranose + Phosphate → H2O + Acetylphosphate + D-Erythrose4-phosphate | cytosol | 4.1.2.22 | - | -

Subsystem: Carbon fixation in photosynthetic organisms